Fatty acid biosynthesis in Clostridium sp. 28_17
Subsystem of 1896981.0 (lanl/friendlyNets), a genome-scale metabolic model of Clostridium sp. 28_17. It holds 31 reactions and 12 genes.
The model file names no subsystems; reactions are grouped by the subsystem or pathway that their identifiers have in BiGG, VMH, KEGG or MetaCyc, so a group may be only a fragment of its pathway.

- (R)-3-Hydroxyoctanoyl-[acyl-carrier protein] ⇌ (2E)-Octenoyl-[acp] + H2O in the cytosol. (3R)-3-Hydroxybutanoyl-[acyl-carrier-protein] hydro-lyase (EC 2.3.1.85, 2.3.1.86, 4.2.1.58), encoded by OKZ62473.1.
- NADH + H+ + (2E)-Octenoyl-[acp] → Octanoyl-ACP + NAD in the cytosol. Octanoyl-[acyl-carrier protein]:malonyl-CoA C-acyltransferase(decarboxylating, oxoacyl- and enoyl-reducing) (EC 1.3.1.9, 2.3.1.86), encoded by OKZ62477.1.
- Octanoyl-ACP + Malonyl-acyl-carrierprotein- → CO2 + 3-oxodecanoyl-acp + ACP in the cytosol. Octanoyl-[acyl-carrier protein]:malonyl-[acyl-carrier-protein] C-acyltransferase (decarboxylating) (EC 2.3.1.179, 2.3.1.180, 2.3.1.41), encoded by OKZ62471.1.
- (R)-3-Hydroxydecanoyl-[acyl-carrier protein] + NADP ⇌ 3-oxodecanoyl-acp + NADPH + H+ in the cytosol. (3R)-3-Hydroxydecanoyl-[acyl-carrier-protein]:NADP+ oxidoreductase (EC 1.1.1.100, 2.3.1.85, 2.3.1.86), encoded by OKZ62469.1.
- H+ + Malonyl-CoA + ACP ⇌ CoA + Malonyl-acyl-carrierprotein- in the cytosol. Malonyl-CoA:[acyl-carrier-protein] S-malonyltransferase (EC 2.3.1.39, 2.3.1.85, 2.3.1.86), encoded by OKZ63824.1 or OKZ62468.1.
- Butyryl-ACP + Malonyl-acyl-carrierprotein- → CO2 + 3-Oxohexanoyl-[acp] + ACP in the cytosol. butyryl-[acyl-carrier protein]:malonyl-[acyl-carrier-protein] C-acyltransferase (decarboxylating) (EC 2.3.1.179, 2.3.1.180, 2.3.1.41), encoded by OKZ62471.1.
- D-3-Hydroxyhexanoyl-[acp] + NADP ⇌ NADPH + 3-Oxohexanoyl-[acp] in the cytosol. (3R)-3-Hydroxyhexanoyl-[acyl-carrier-protein]:NADP+ oxidoreductase (EC 1.1.1.100, 2.3.1.85, 2.3.1.86), encoded by OKZ62469.1.
- Acetyl-CoA + ACP ⇌ CoA + Acetyl-ACP in the cytosol. acetyl-CoA:[acyl-carrier-protein] S-acetyltransferase (EC 2.3.1.179, 2.3.1.180, 2.3.1.38), encoded by OKZ63824.1.
- Acetyl-ACP + Malonyl-acyl-carrierprotein- → CO2 + Acetoacetyl-ACP + ACP in the cytosol. Acyl-[acyl-carrier-protein]:malonyl-[acyl-carrier-protein] C-acyltransferase (decarboxylating) (EC 2.3.1.179, 2.3.1.180, 2.3.1.41), encoded by OKZ62471.1.
- NADP + (R)-3-Hydroxybutanoyl-[acyl-carrier protein] ⇌ NADPH + Acetoacetyl-ACP in the cytosol. (3R)-3-Hydroxybutanoyl-[acyl-carrier protein]:NADP+ oxidoreductase (EC 1.1.1.100, 2.3.1.85, 2.3.1.86), encoded by OKZ62469.1.
- Hexanoyl-ACP + H+ + Malonyl-acyl-carrierprotein- → 3-oxooctanoyl-acp + CO2 + ACP in the cytosol. hexanoyl-[acyl-carrier protein]:malonyl-[acyl-carrier-protein] C-acyltransferase (decarboxylating) (EC 2.3.1.179, 2.3.1.180, 2.3.1.41), encoded by OKZ62471.1.
- NADP + (R)-3-Hydroxyoctanoyl-[acyl-carrier protein] ⇌ NADPH + H+ + 3-oxooctanoyl-acp in the cytosol. (3R)-3-Hydroxyoctanoyl-[acyl-carrier-protein]:NADP+ oxidoreductase (EC 1.1.1.100, 2.3.1.85, 2.3.1.86), encoded by OKZ62469.1.
- Acetyl-CoA + Malonyl-acyl-carrierprotein- → Acetoacetyl-ACP + CoA + CO2 in the cytosol. FabH (EC 2.3.1.180), encoded by OKZ62467.1.
- Decanoyl-ACP + Malonyl-acyl-carrierprotein- → 3-oxododecanoyl-acp + CO2 + ACP in the cytosol. Decanoyl-[acyl-carrier protein]:malonyl-[acyl-carrier-protein] C-acyltransferase (decarboxylating) (EC 2.3.1.179, 2.3.1.180, 2.3.1.41), encoded by OKZ62471.1.
- D-3-Hydroxydodecanoyl-[acp] + NADP ⇌ NADPH + 3-oxododecanoyl-acp in the cytosol. (3R)-3-Hydroxydodecanoyl-[acyl-carrier-protein]:NADP+ oxidoreductase (EC 1.1.1.100, 2.3.1.85, 2.3.1.86), encoded by OKZ62469.1.
- Dodecanoyl-ACP + Malonyl-acyl-carrierprotein- → 3-oxotetradecanoyl-acp + CO2 + ACP in the cytosol. dodecanoyl-[acyl-carrier-protein]:malonyl-[acyl-carrier-protein] C-acyltransferase (decarboxylating) (EC 2.3.1.179, 2.3.1.180, 2.3.1.41), encoded by OKZ62471.1.
- NADP + HMA ⇌ NADPH + 3-oxotetradecanoyl-acp in the cytosol. (3R)-3-Hydroxytetradecanoyl-[acyl-carrier-protein]:NADP+ oxidoreductase (EC 1.1.1.100, 2.3.1.85, 2.3.1.86), encoded by OKZ62469.1.
- Myristoyl-ACP + Malonyl-acyl-carrierprotein- → CO2 + 3-oxohexadecanoyl-acp + ACP in the cytosol. Tetradecanoyl-[acyl-carrier protein]:malonyl-[acyl-carrier-protein] C-acyltransferase (decarboxylating) (EC 2.3.1.179, 2.3.1.180, 2.3.1.41), encoded by OKZ62471.1.
- R-3-hydroxypalmitoyl-acyl-carrierprotein- + NADP ⇌ 3-oxohexadecanoyl-acp + NADPH in the cytosol. (3R)-3-Hydroxypalmitoyl-[acyl-carrier-protein]:NADP+ oxidoreductase (EC 1.1.1.100, 2.3.1.85, 2.3.1.86), encoded by OKZ62469.1.
- (R)-3-Hydroxybutanoyl-[acyl-carrier protein] ⇌ But-2-enoyl-[acyl-carrier protein] + H2O in the cytosol. (3R)-3-Hydroxybutanoyl-[acyl-carrier-protein] hydro-lyase (EC 4.2.1.58), encoded by OKZ62473.1.
- NADH + 2 H+ + But-2-enoyl-[acyl-carrier protein] → NAD + Butyryl-ACP in the cytosol. Butyryl-[acyl-carrier protein]:malonyl-CoA C-acyltransferase(decarboxylating, oxoacyl- and enoyl-reducing) (EC 1.3.1.9, 2.3.1.86), encoded by OKZ62477.1.
- HMA ⇌ (2E)-Tetradecenoyl-[acp] + H2O in the cytosol. (3R)-3-Hydroxypalmitoyl-[acyl-carrier-protein] hydro-lyase (EC 2.3.1.85, 2.3.1.86, 4.2.1.59), encoded by OKZ62473.1.
- NADH + 2 H+ + (2E)-Tetradecenoyl-[acp] → NAD + Myristoyl-ACP in the cytosol. Tetradecanoyl-[acyl-carrier protein]:malonyl-CoA C-acyltransferase(decarboxylating, oxoacyl- and enoyl-reducing) (EC 1.3.1.9, 2.3.1.86), encoded by OKZ62477.1.
- (2E)-Decenoyl-[acp] + NADH + 2 H+ → NAD + Decanoyl-ACP in the cytosol. Decanoyl-[acyl-carrier protein]:malonyl-CoA C-acyltransferase(decarboxylating, oxoacyl- and enoyl-reducing) (EC 1.3.1.9, 2.3.1.86), encoded by OKZ62477.1.
- D-3-Hydroxyhexanoyl-[acp] ⇌ (2E)-Hexenoyl-[acp] + H2O in the cytosol. (3R)-3-Hydroxybutanoyl-[acyl-carrier-protein] hydro-lyase (EC 2.3.1.85, 2.3.1.86, 4.2.1.58), encoded by OKZ62473.1.
- NADH + H+ + (2E)-Hexenoyl-[acp] → NAD + Hexanoyl-ACP in the cytosol. Hexanoyl-[acyl-carrier protein]:malonyl-CoA C-acyltransferase(decarboxylating, oxoacyl- and enoyl-reducing) (EC 1.3.1.9, 2.3.1.86), encoded by OKZ62477.1.
- ATP + CoA + Palmitate → Palmitoyl-CoA + PPi + AMP + H+ in the cytosol. Palmitate:CoA ligase (AMP-forming) (EC 6.2.1.3), encoded by OKZ61612.1 or OKZ63992.1 or OKZ62223.1.
- D-3-Hydroxydodecanoyl-[acp] ⇌ H2O + (2E)-Dodecenoyl-[acp] in the cytosol. (3R)-3-Hydroxybutanoyl-[acyl-carrier-protein] hydro-lyase (EC 2.3.1.85, 2.3.1.86, 4.2.1.58), encoded by OKZ62473.1.
- (2E)-Dodecenoyl-[acp] + NADH + 2 H+ → Dodecanoyl-ACP + NAD in the cytosol. Dodecanoyl-[acyl-carrier protein]:malonyl-CoA C-acyltransferase(decarboxylating, oxoacyl- and enoyl-reducing) (EC 1.3.1.9, 2.3.1.86), encoded by OKZ62477.1.
- ATP + Acetyl-CoA + H2CO3 → ADP + Phosphate + H+ + Malonyl-CoA in the cytosol. Acetyl-CoA:carbon-dioxide ligase (ADP-forming) (EC 6.4.1.2), encoded by OKZ62476.1 or OKZ62475.1.
- (2E)-Hexadecenoyl-[acp] + NADH + H+ → NAD + hexadecanoyl-acp in the cytosol. Hexadecanoyl-[acyl-carrier protein]:malonyl-CoA C-acyltransferase(decarboxylating, oxoacyl- and enoyl-reducing) (EC 1.3.1.9, 2.3.1.86), encoded by OKZ62477.1.

Genes: OKZ62473.1, OKZ62471.1, OKZ62477.1, OKZ62467.1, OKZ62469.1, OKZ63824.1, OKZ62468.1, OKZ61612.1, OKZ63992.1, OKZ62223.1, OKZ62476.1, OKZ62475.1